draft (petemeng/metagenomics-best-practices): Arginine and proline metabolism
Organism: an organism or community that the file does not name
14 reactions and 14 genes.
The model file names no subsystems; reactions are grouped by the subsystem or pathway that their identifiers have in BiGG, VMH, KEGG or MetaCyc, so a group may be only a fragment of its pathway.

1. Adenosylmethionine decarboxylase, EC 4.1.1.50
   S-Adenosyl-L-methionine + H+ -> S-Adenosylmethioninamine + CO2  (cytosol)
   Genes: SGB_008__k141_37288_5

2. Spermidine synthase, EC 2.5.1.16
   S-Adenosylmethioninamine + Putrescine -> 5-Methylthioadenosine + H+ + Spermidine  (cytosol)
   Genes: SGB_008__k141_26511_2

3. 5  methylthioadenosine phosphorylase, EC 2.4.2.28
   5-Methylthioadenosine + Phosphate -> 5-Methylthio-5-deoxy-D-ribose 1-phosphate + Adenine  (cytosol)
   Genes: SGB_008__k141_55872_6

4. 5-methylthioribose-1-phosphate isomerase, EC 5.3.1.23
   5-Methylthio-5-deoxy-D-ribose 1-phosphate <-> 5-Methylthio-5-deoxy-D-ribulose 1-phosphate  (cytosol)
   Genes: SGB_008__k141_19181_1 or SGB_008__k141_38206_1

5. N-acetyl-g-glutamyl-phosphate reductase, EC 1.2.1.38
   N-Acetyl-L-glutamate 5-semialdehyde + Nicotinamide adenine dinucleotide phosphate + Phosphate <-> N-Acetyl-L-glutamyl 5-phosphate + H+ + Nicotinamide adenine dinucleotide phosphate - reduced  (cytosol)
   Genes: SGB_008__k141_38206_5

6. Aminopeptidase (pro-gly)
   H2O + L-Prolinylglycine -> Glycine + L-Proline  (cytosol)
   Genes: SGB_008__k141_10311_4

7. Argininosuccinate synthase, EC 6.3.4.5
   L-Aspartate + ATP + L-Citrulline -> AMP + N(omega)-(L-Arginino)succinate + H+ + Diphosphate  (cytosol)
   Genes: SGB_008__k141_53213_4

8. Argininosuccinate lyase, EC 4.3.2.1
   N(omega)-(L-Arginino)succinate <-> L-Arginine + Fumarate  (cytosol)
   Genes: SGB_008__k141_15434_1

9. Arginine decarboxylase, EC 4.1.1.19
   L-Arginine + H+ -> Agmatine + CO2  (cytosol)

10. Agmatinase, EC 3.5.3.11
   Agmatine + H2O -> Putrescine + Urea  (cytosol)
   Genes: SGB_008__k141_42975_2

11. Carbamoyl-phosphate synthase (glutamine-hydrolysing), EC 6.3.5.5
   2 ATP + L-Glutamine + H2O + Bicarbonate -> 2 ADP + Carbamoyl phosphate + L-Glutamate + 2 H+ + Phosphate  (cytosol)
   Genes: SGB_008__k141_1770_5 or SGB_008__k141_1770_6 or (SGB_008__k141_1770_5 and SGB_008__k141_1770_6)

12. N-acetylglutamate synthase, EC 2.3.1.1
   Acetyl-CoA + L-Glutamate -> N-Acetyl-L-glutamate + Coenzyme A + H+  (cytosol)
   Genes: SGB_008__k141_5740_2

13. Acetylglutamate kinase, EC 2.7.2.8
   N-Acetyl-L-glutamate + ATP -> N-Acetyl-L-glutamyl 5-phosphate + ADP  (cytosol)
   Genes: SGB_008__k141_20187_3

14. N-acetylornithine deacetylase
   N-Acetyl-L-glutamate 5-semialdehyde + H2O -> Acetate + L-Glutamate 5-semialdehyde  (cytosol)